nucleotide metabolism in Arabidopsis thaliana
Subsystem of Arnold2014_WT_cold_Loopless_100220 (HAHerrmann/FluxSamplingCol0Fum2), a genome-scale metabolic model of Arabidopsis thaliana. It holds 20 reactions and 21 genes.

1. adenylate kinase (AMPK_c), EC 2.7.4.3
   ATP + Adenosine 5-phosphate => 2 ADP  (cytosol)
   Genes: ADK [AT2G37250] or AT5G50370 or ADK1 [AT5G63400] Closed in the default model.

2. adenylate kinase (AMPK_h), EC 2.7.4.3
   ATP + Adenosine 5-phosphate => 2 ADP  (chloroplast)
   Genes: AT5G35170 or ADK [AT2G37250] or AMK2 [AT5G47840] Closed in the default model.

3. Nucleoside-diphosphate kinase (GDPK_h), EC 2.7.4.6
   ATP + Guanosine diphosphate => H+, proton + Guanosine triphosphate + ADP  (chloroplast)
   Genes: 6*(NDPK1 [AT4G09320] or NDPK2 [AT5G63310])
   Evidence: PMID 18823588

4. guanylate kinase (GMPK_c), EC 2.7.4.8
   ATP + H+, proton + Guanosine 5-phosphate => Guanosine diphosphate + ADP  (cytosol)
   Genes: GK-1 [AT2G41880] or AGK2 [AT3G57550]

5. Ribonucleoside-diphosphate reductase (GDPR_c), EC 1.17.4.1
   Guanosine diphosphate + Reduced thioredoxin => H2O, water + 2-Deoxyguanosine 5-diphosphate + Oxidized thioredoxin  (cytosol)
   Genes: 2*(RNR1 [AT2G21790]) and 2*(RNR2A [AT3G23580] or TSO2 [AT3G27060]) Closed in the default model.

6. Nucleoside-triphosphatase (CTPP_c), EC 3.6.1.15
   H2O, water + Cytidine triphosphate => Cytidine diphosphate + Orthophosphate  (cytosol)
   Genes: APY1 [AT3G04080]

7. Ribonucleoside-diphosphate reductase (CDPR_c), EC 1.17.4.1
   Reduced thioredoxin + Cytidine diphosphate => H2O, water + 2-Deoxycytidine 5-diphosphate + Oxidized thioredoxin  (cytosol)
   Genes: 2*(RNR1 [AT2G21790]) and 2*(RNR2A [AT3G23580] or TSO2 [AT3G27060])

8. Deoxyuridine-triphosphatase (dUTPP_c), EC 3.6.1.23
   2-Deoxyuridine 5-triphosphate + H2O, water => 2-Deoxyuridine 5-monophosphate + 2 H+, proton + Diphosphate, Pyrophosphate  (cytosol)
   Genes: 3*(DUT1 [AT3G46940]) Closed in the default model.

9. UMP/CMP kinase (NMPK_c), EC 2.7.4.14
   ATP + H+, proton + Uridine 5-phosphate => Uridine diphosphate + ADP  (cytosol)
   Genes: PYR6 [AT5G26667] Closed in the default model.

10. Ribonucleoside-diphosphate reductase (UDPR_c), EC 1.17.4.1
   Uridine diphosphate + Reduced thioredoxin => H2O, water + 2-Deoxyuridine 5-diphosphate + Oxidized thioredoxin  (cytosol)
   Genes: 2*(RNR1 [AT2G21790]) and 2*(RNR2A [AT3G23580] or TSO2 [AT3G27060])

11. Nucleoside-diphosphate kinase (dUDPK_c), EC 2.7.4.6
   ATP + 2-Deoxyuridine 5-diphosphate => ADP + 2-Deoxyuridine 5-triphosphate  (cytosol)
   Genes: 6*(NDPK1 [AT4G09320] or NDPK2 [AT5G63310])
   Evidence: PMID 18823588

12. Nucleoside-diphosphate kinase (UDPK_c), EC 2.7.4.6
   ATP + Uridine diphosphate => ADP + Uridine triphosphate + H+, proton  (cytosol)
   Genes: 6*(NDPK1 [AT4G09320] or NDPK2 [AT5G63310])
   Evidence: PMID 18823588 Closed in the default model.

13. Ribonucleoside-diphosphate reductase (ADPR_c), EC 1.17.4.1
   ADP + Reduced thioredoxin + H+, proton => 2-Deoxyadenosine 5-diphosphate + H2O, water + Oxidized thioredoxin  (cytosol)
   Genes: 2*(RNR1 [AT2G21790]) and 2*(RNR2A [AT3G23580] or TSO2 [AT3G27060]) Closed in the default model.

14. Nucleoside-diphosphate kinase (dADPK_c), EC 2.7.4.6
   ATP + 2-Deoxyadenosine 5-diphosphate => ADP + 2-Deoxyadenosine 5-triphosphate  (cytosol)
   Genes: 6*(NDPK1 [AT4G09320] or NDPK2 [AT5G63310])
   Evidence: PMID 18823588 Closed in the default model.

15. Thymidine monophosphate kinase (dTMPK_c), EC 2.7.4.9
   2-Deoxythymidine 5-monophosphate + H+, proton + ATP => 2-Deoxythymidine 5-diphosphate + ADP  (cytosol)
   Genes: ZEU1 [AT5G59440] Closed in the default model.

16. Nucleoside-diphosphate kinase (dTDPK_c), EC 2.7.4.6
   ATP + 2-Deoxythymidine 5-diphosphate => 2-Deoxythymidine 5-triphosphate + ADP  (cytosol)
   Genes: 6*(NDPK1 [AT4G09320] or NDPK2 [AT5G63310])
   Evidence: PMID 18823588 Closed in the default model.

17. Thymidylate synthase (dTMPS_c), EC 2.1.1.45
   2-Deoxyuridine 5-monophosphate + 5,10-Methylenetetrahydrofolate => Dihydrofolate + 2-Deoxythymidine 5-monophosphate  (cytosol)
   Genes: THY-1 [AT2G16370] or AT2G21550 Closed in the default model.

18. Nucleoside-diphosphate kinase (dCDPK_c), EC 2.7.4.6
   ATP + 2-Deoxycytidine 5-diphosphate => ADP + 2-Deoxycytidine 5-triphosphate  (cytosol)
   Genes: 6*(NDPK1 [AT4G09320] or NDPK2 [AT5G63310])
   Evidence: PMID 18823588

19. Nucleoside-diphosphate kinase (dGDPK_c), EC 2.7.4.6
   2-Deoxyguanosine 5-diphosphate + ATP => 2-Deoxyguanosine 5-triphosphate + ADP  (cytosol)
   Genes: 6*(NDPK1 [AT4G09320] or NDPK2 [AT5G63310])
   Evidence: PMID 18823588 Closed in the default model.

20. Nucleoside-diphosphate kinase (GDPK_c), EC 2.7.4.6
   ATP + Guanosine diphosphate => ADP + Guanosine triphosphate + H+, proton  (cytosol)
   Genes: 6*(NDPK1 [AT4G09320] or NDPK2 [AT5G63310])
   Evidence: PMID 18823588

Genes: ADK, AT5G50370, ADK1, AT5G35170, AMK2, GK-1, AGK2, PYR6, APY1, 2*, RNR1, RNR2A, TSO2, 3*, DUT1, THY-1, AT2G21550, ZEU1, 6*, NDPK1, NDPK2